Cardiolipin Biosynthesis CL(8:0/12:0/13:0/19:0) (SMP0227025)

Organism: Homo sapiens
Category: Metabolite Pathway / Metabolic

Summary
Cardiolipin (CL) is an important component of the inner mitochondrial membrane where it constitutes about 20% of the total lipid composition. It is essential for the optimal function of numerous enzymes that are involved in mitochondrial energy metabolism (Wikipedia). Cardiolipin biosynthesis occurs mainly in the mitochondria, but there also exists an alternative synthesis route for CDP-diacylglycerol that takes place in the endoplasmic reticulum. This second route may supplement this pathway. All membrane-localized enzymes are coloured dark green in the image. First, dihydroxyacetone phosphate (or glycerone phosphate) from glycolysis is used by the cytosolic enzyme glycerol-3-phosphate dehydrogenase [NAD(+)] to synthesize sn-glycerol 3-phosphate. Second, the mitochondrial outer membrane enzyme glycerol-3-phosphate acyltransferase esterifies an acyl-group to the sn-1 position of sn-glycerol 3-phosphate to form 1-acyl-sn-glycerol 3-phosphate (lysophosphatidic acid or LPA). Third, the enzyme 1-acyl-sn-glycerol-3-phosphate acyltransferase converts LPA into phosphatidic acid (PA or 1,2-diacyl-sn-glycerol 3-phosphate) by esterifying an acyl-group to the sn-2 position of the glycerol backbone. PA is then transferred to the inner mitochondrial membrane to continue cardiolipin synthesis. Fourth, magnesium-dependent phosphatidate cytidylyltransferase catalyzes the conversion of PA into CDP-diacylglycerol. Fifth, CDP-diacylglycerol--glycerol-3-phosphate 3-phosphatidyltransferase synthesizes phosphatidylglycerophosphate (PGP). Sixth, phosphatidylglycerophosphatase and protein-tyrosine phosphatase dephosphorylates PGP to form phosphatidylglycerol (PG). Last, cardiolipin synthase catalyzes the synthesis of cardiolipin by transferring a phosphatidyl group from a second CDP-diacylglycerol to PG. It requires a divalent metal cation cofactor.

Reactions among these elements
1. Dihydroxyacetone phosphate + NADH => Glycerol 3-phosphate + NAD; enzyme: Glycerol-3-phosphate dehydrogenase [NAD(+)], cytoplasmic (GPD1)
2. Octanoyl-CoA + Glycerol 3-phosphate => Coenzyme A + LysoPA(8:0/0:0); enzyme: Glycerol-3-phosphate acyltransferase (GPAM)
3. LysoPA(8:0/0:0) + Lauroyl-CoA => Coenzyme A + PA(8:0/12:0); enzyme: 1-Acyl-sn-glycerol-3-phosphate acyltransferase epsilon

Proteins
Glycerol-3-phosphate dehydrogenase [NAD(+)], cytoplasmic (GPD1, P21695); 1-Acyl-sn-glycerol-3-phosphate acyltransferase epsilon (AGPAT5, Q9NUQ2); Phosphatidate cytidylyltransferase 2 (CDS2, O95674); CDP-diacylglycerol--glycerol-3-phosphate 3-phosphatidyltransferase, mitochondrial (PGS1, Q32NB8); Phosphatidylglycerophosphatase and protein-tyrosine phosphatase 1 (PTPMT1, Q8WUK0); Cardiolipin synthase (CRLS1, Q9UJA2); Glycerol-3-phosphate acyltransferase

Genes in the diagram
GPAM

Metabolites
Coenzyme A; Cytidine monophosphate; Cytidine triphosphate; Dihydroxyacetone phosphate; Glycerol 3-phosphate; Hydrogen Ion; Lauroyl-CoA; LysoPA(8:0/0:0); NAD; NADH; Octanoyl-CoA; PA(8:0/12:0); PG(16:0/16:0); Phosphate; Pyrophosphate; Water

References
PMID 16678169, PMID 21173190, PMID 22409430, PMID 18238778, PMID 16460752, PMID 24549054, PMID 7772607, PMID 14702039, PMID 17974005